# Arginine and proline metabolism - Salmonella enterica subsp. enterica serovar Javiana
KEGG pathway senj00330
Organism: Salmonella enterica subsp. enterica serovar Javiana (Prokaryotes > Bacteria > Enterobacteria > Salmonella)
The steps and any description are KEGG's general ones. This genome's genes are matched to them by orthology.
Class: Metabolism > Amino acid metabolism

Arginine succinyltransferase pathway, arginine => glutamate (module M00879, complete in this genome):
1) L-Arginine => N2-Succinyl-L-arginine. Succinyl-CoA + L-Arginine <=> CoA + N2-Succinyl-L-arginine (R00832, EC 2.3.1.109). Catalysed by arginine N-succinyltransferase: CFSAN001992_05075.
2) N2-Succinyl-L-arginine => N2-Succinyl-L-ornithine. N2-Succinyl-L-arginine + 2 H2O <=> N2-Succinyl-L-ornithine + CO2 + 2 Ammonia (R04189, EC 3.5.3.23). Catalysed by succinylarginine dihydrolase: CFSAN001992_05065.
3) N2-Succinyl-L-ornithine => N-Succinyl-L-glutamate 5-semialdehyde. N2-Succinyl-L-ornithine + 2-Oxoglutarate <=> N-Succinyl-L-glutamate 5-semialdehyde + L-Glutamate (R04217, EC 2.6.1.81). Catalysed by succinylornithine aminotransferase: CFSAN001992_05080.
4) N-Succinyl-L-glutamate 5-semialdehyde => N-Succinyl-L-glutamate. N-Succinyl-L-glutamate 5-semialdehyde + NAD+ + H2O <=> N-Succinyl-L-glutamate + NADH + H+ (R05049, EC 1.2.1.71). Catalysed by succinylglutamic semialdehyde dehydrogenase: astD (CFSAN001992_05070).
5) N-Succinyl-L-glutamate => L-Glutamate. N-Succinyl-L-glutamate + H2O <=> L-Glutamate + Succinate (R00411, EC 3.5.1.96). Catalysed by succinylglutamate desuccinylase: CFSAN001992_05060.

Polyamine biosynthesis, arginine => agmatine => putrescine => spermidine (module M00133, complete in this genome):
1) L-Arginine => Agmatine. L-Arginine <=> Agmatine + CO2 (R00566, EC 4.1.1.19). Catalysed by arginine decarboxylase: CFSAN001992_12385; arginine decarboxylase: CFSAN001992_18140.
2) Agmatine => Putrescine. Agmatine + H2O <=> Putrescine + Urea (R01157, EC 3.5.3.11). Catalysed by agmatinase: CFSAN001992_18145.
3) New starting compound: S-Adenosyl-L-methionine => S-Adenosylmethioninamine. S-Adenosyl-L-methionine + H+ <=> S-Adenosylmethioninamine + CO2 (R00178, EC 4.1.1.50). Catalysed by S-adenosylmethionine decarboxylase: CFSAN001992_10170.
4) S-Adenosylmethioninamine + Putrescine => Spermidine. S-Adenosylmethioninamine + Putrescine <=> 5'-Methylthioadenosine + Spermidine (R01920, EC 2.5.1.16). Catalysed by spermidine synthase: CFSAN001992_10165.

Proline biosynthesis, glutamate => proline (module M00015, complete in this genome):
1) L-Glutamate => L-Glutamyl 5-phosphate. ATP + L-Glutamate <=> ADP + L-Glutamyl 5-phosphate (R00239, EC 2.7.2.11). Catalysed by glutamate 5-kinase: CFSAN001992_09585.
2) L-Glutamyl 5-phosphate => L-Glutamate 5-semialdehyde. L-Glutamate 5-semialdehyde + Orthophosphate + NADP+ <=> L-Glutamyl 5-phosphate + NADPH + H+ (R03313, EC 1.2.1.41). Catalysed by glutamate-5-semialdehyde dehydrogenase: proA (CFSAN001992_09580).
3) L-Glutamate 5-semialdehyde <=> (S)-1-Pyrroline-5-carboxylate. L-Glutamate 5-semialdehyde <=> (S)-1-Pyrroline-5-carboxylate + H2O (R03314). Non-enzymatic.
4) (S)-1-Pyrroline-5-carboxylate <=> L-Proline. L-Proline + NADP+ <=> (S)-1-Pyrroline-5-carboxylate + NADPH + H+ (R01251, EC 1.5.1.2). Catalysed by pyrroline-5-carboxylate reductase: CFSAN001992_09265.

Proline degradation, proline => glutamate (module M00970, complete in this genome):
1) L-Proline => (S)-1-Pyrroline-5-carboxylate. L-Proline + Quinone <=> (S)-1-Pyrroline-5-carboxylate + Hydroquinone (R01253, EC 1.5.5.2). Catalysed by RHH-type transcriptional regulator, proline utilization regulon repressor / proline dehydrogenase / delta 1-pyrroline-5-carboxylate dehydrogenase: putA (CFSAN001992_06030).
2) (S)-1-Pyrroline-5-carboxylate <=> L-Glutamate 5-semialdehyde. L-Glutamate 5-semialdehyde <=> (S)-1-Pyrroline-5-carboxylate + H2O (R03314). Non-enzymatic.
3) L-Glutamate 5-semialdehyde => L-Glutamate. L-Glutamate 5-semialdehyde + NADP+ + H2O <=> L-Glutamate + NADPH + H+ (R13148, EC 1.2.1.88). Catalysed by RHH-type transcriptional regulator, proline utilization regulon repressor / proline dehydrogenase / delta 1-pyrroline-5-carboxylate dehydrogenase: putA.

Further reactions:
* gamma-L-Glutamylputrescine => gamma-Glutamyl-gamma-aminobutyraldehyde. gamma-L-Glutamylputrescine + H2O + Oxygen <=> gamma-Glutamyl-gamma-aminobutyraldehyde + Ammonia + Hydrogen peroxide (R07415, EC 1.4.3.-). Catalysed by gamma-glutamylputrescine oxidase: CFSAN001992_17935.
* (S)-1-Pyrroline-5-carboxylate <=> L-Proline. L-Proline + NAD+ <=> (S)-1-Pyrroline-5-carboxylate + NADH + H+ (R01248, EC 1.5.1.2). Catalysed by pyrroline-5-carboxylate reductase: CFSAN001992_09265.
* L-Ornithine => Putrescine. L-Ornithine <=> Putrescine + CO2 (R00670, EC 4.1.1.17). Catalysed by ornithine decarboxylase: CFSAN001992_07885, CFSAN001992_18005.
* 4-Aminobutyraldehyde => 4-Aminobutanoate. 4-Aminobutyraldehyde + NAD+ + H2O <=> 4-Aminobutanoate + NADH + H+ (R02549, EC 1.2.1.19). Catalysed by aminobutyraldehyde dehydrogenase: CFSAN001992_03545.
* Putrescine => N-Acetylputrescine. Acetyl-CoA + Putrescine <=> CoA + N-Acetylputrescine (R01154, EC 2.3.1.57). Catalysed by diamine N-acetyltransferase: CFSAN001992_04070.
* Putrescine => 4-Aminobutyraldehyde. Putrescine + 2-Oxoglutarate <=> 4-Aminobutyraldehyde + L-Glutamate (R01155, EC 2.6.1.82). Catalysed by putrescine aminotransferase: CFSAN001992_17445.
* Creatinine => N-Methylhydantoin. Creatinine + H2O <=> N-Methylhydantoin + Ammonia (R02922, EC 3.5.4.21). Catalysed by cytosine/creatinine deaminase: CFSAN001992_16880.
* L-Glutamate 5-semialdehyde => L-Glutamate. L-Glutamate 5-semialdehyde + NAD+ + H2O <=> L-Glutamate + NADH + H+ (R00245, EC 1.2.1.88). Catalysed by RHH-type transcriptional regulator, proline utilization regulon repressor / proline dehydrogenase / delta 1-pyrroline-5-carboxylate dehydrogenase: putA.
* (S)-1-Pyrroline-5-carboxylate => L-Glutamate. (S)-1-Pyrroline-5-carboxylate + NAD+ + 2 H2O <=> L-Glutamate + NADH + H+ (R00707, EC 1.2.1.88). Catalysed by RHH-type transcriptional regulator, proline utilization regulon repressor / proline dehydrogenase / delta 1-pyrroline-5-carboxylate dehydrogenase: putA.
* L-1-Pyrroline-3-hydroxy-5-carboxylate => Hydroxyproline. Hydroxyproline + NAD+ <=> L-1-Pyrroline-3-hydroxy-5-carboxylate + NADH + H+ (R03291, EC 1.5.1.2). Catalysed by pyrroline-5-carboxylate reductase: CFSAN001992_09265.
* L-1-Pyrroline-3-hydroxy-5-carboxylate => Hydroxyproline. Hydroxyproline + NADP+ <=> L-1-Pyrroline-3-hydroxy-5-carboxylate + NADPH + H+ (R03293, EC 1.5.1.2). Catalysed by pyrroline-5-carboxylate reductase: CFSAN001992_09265.
* L-4-Hydroxyglutamate semialdehyde => L-erythro-4-Hydroxyglutamate. L-erythro-4-Hydroxyglutamate + NADH + H+ <=> L-4-Hydroxyglutamate semialdehyde + NAD+ + H2O (R05051, EC 1.2.1.88). Catalysed by RHH-type transcriptional regulator, proline utilization regulon repressor / proline dehydrogenase / delta 1-pyrroline-5-carboxylate dehydrogenase: putA.
* L-erythro-4-Hydroxyglutamate => (4R)-4-Hydroxy-2-oxoglutarate. L-erythro-4-Hydroxyglutamate + 2-Oxoglutarate <=> (4R)-4-Hydroxy-2-oxoglutarate + L-Glutamate (R05052, EC 2.6.1.1). Catalysed by aspartate aminotransferase: CFSAN001992_06665.
* L-1-Pyrroline-3-hydroxy-5-carboxylate => L-erythro-4-Hydroxyglutamate. L-1-Pyrroline-3-hydroxy-5-carboxylate + NAD+ + 2 H2O <=> L-erythro-4-Hydroxyglutamate + NADH + H+ (R04444, EC 1.2.1.88). Catalysed by RHH-type transcriptional regulator, proline utilization regulon repressor / proline dehydrogenase / delta 1-pyrroline-5-carboxylate dehydrogenase: putA.
* L-1-Pyrroline-3-hydroxy-5-carboxylate => L-erythro-4-Hydroxyglutamate. L-1-Pyrroline-3-hydroxy-5-carboxylate + NADP+ + 2 H2O <=> L-erythro-4-Hydroxyglutamate + NADPH + H+ (R04445, EC 1.2.1.88). Catalysed by RHH-type transcriptional regulator, proline utilization regulon repressor / proline dehydrogenase / delta 1-pyrroline-5-carboxylate dehydrogenase: putA.
* Peptide => L-Proline. Peptide + H2O <=> L-Proline + Peptide (R00135, EC 3.4.11.5). Catalysed by proline iminopeptidase: CFSAN001992_04695.

Modules complete in this genome:
* Polyamine biosynthesis, arginine => agmatine => putrescine => spermidine (M00133)
* Proline biosynthesis, glutamate => proline (M00015)
* Arginine succinyltransferase pathway, arginine => glutamate (M00879)
* Proline degradation, proline => glutamate (M00970)
